Monobactam biosynthesis - Streptococcus pneumoniae Hungary19A 6 (serotype 19A)
KEGG pathway spv00261
Organism: Streptococcus pneumoniae Hungary19A 6 (serotype 19A) (Prokaryotes > Bacteria > Bacilli > Streptococcus)
Projected from a reference pathway through KEGG orthologs, so not all of it need apply to this organism.
Class: Metabolism > Biosynthesis of other secondary metabolites

Monobactams are beta-lactam antibiotics containing a monocyclic beta-lactam nucleus, which is structurally different from penicillin and cephalosporin core structures with another fused ring. This diagram shows biosynthesis of nocardicin A, a naturally occurring monobactam, via the pentapeptide formed by condensation of L-4-hydroxyphenylglycine (L-pHPG), L-arginine and L-serine. Other naturally occurring monobactams are also shown but the biosynthetic pathway is not yet fully characterized. Sulfazecin and other 3-aminomonobactamic acid derivatives are derived from serine or threonine, and tabtoxinine-beta-lactam is a phytotoxin. Aztreonam, a synthetic monobactam originally isolated as SQ 26,180 from Chromobacterium violaceum, is the first clinically used monobactam.

Reactions
  L-Aspartate => 4-Phospho-L-aspartate. ATP + L-Aspartate <=> ADP + 4-Phospho-L-aspartate (R00480, EC 2.7.2.4). Catalysed by aspartate kinase: SPH_0521.
  Pyruvate + L-Aspartate 4-semialdehyde => (2S,4S)-4-Hydroxy-2,3,4,5-tetrahydrodipicolinate. L-Aspartate 4-semialdehyde + Pyruvate <=> (2S,4S)-4-Hydroxy-2,3,4,5-tetrahydrodipicolinate + H2O (R10147, EC 4.3.3.7). Catalysed by 4-hydroxy-tetrahydrodipicolinate synthase: dapA (SPH_1118).
  (2S,4S)-4-Hydroxy-2,3,4,5-tetrahydrodipicolinate => 2,3,4,5-Tetrahydrodipicolinate. 2,3,4,5-Tetrahydrodipicolinate + NAD+ + H2O <=> (2S,4S)-4-Hydroxy-2,3,4,5-tetrahydrodipicolinate + NADH + H+ (R04198, EC 1.17.1.8). Catalysed by 4-hydroxy-tetrahydrodipicolinate reductase: dapB (SPH_1671).
  (2S,4S)-4-Hydroxy-2,3,4,5-tetrahydrodipicolinate => 2,3,4,5-Tetrahydrodipicolinate. 2,3,4,5-Tetrahydrodipicolinate + NADP+ + H2O <=> (2S,4S)-4-Hydroxy-2,3,4,5-tetrahydrodipicolinate + NADPH + H+ (R04199, EC 1.17.1.8). Catalysed by 4-hydroxy-tetrahydrodipicolinate reductase: dapB.

Other genes on the map
  asd (SPH_1117): aspartate-semialdehyde dehydrogenase [K00133; EC 1.2.1.11]
